One subsystem of AGORA2 Gordonia terrae C 6, a genome-scale metabolic model of Gordonia terrae C 6, version 2.01: 38 reactions and 78 genes.
Reactions are grouped by the subsystem they have in other AGORA2 strains.

1. 3-hydroxyisobutyryl-CoA hydrolase, EC 3.1.2.4
   (S)-3-Hydroxyisobutyryl-CoA + H2O -> 3-hydroxy-2-methylpropanoate + CoA + H+  (cytoplasm)
   Genes: g.31992.CDS.3397 or g.31992.CDS.2145 or g.31992.CDS.2145 or g.31992.CDS.3397

2. 3 hydroxyisobutyrate dehydrogenase, EC 1.1.1.31
   3-hydroxy-2-methylpropanoate + NAD+ -> 2-methyl-3-oxopropanoate + H+ + NADH  (cytoplasm)
   Genes: g.31992.CDS.118 or g.31992.CDS.3972 or g.31992.CDS.2786 or g.31992.CDS.2031 or g.31992.CDS.1153 or g.31992.CDS.2388 or g.31992.CDS.3166 or g.31992.CDS.118

3. methylmalonate-semialdehyde dehydrogenase, EC 1.2.1.27
   2-methyl-3-oxopropanoate + CoA + NAD+ -> CO2 + NADH + Propanoyl-CoA  (cytoplasm)
   Genes: g.31992.CDS.498

4. 3-methylbutanoyl-CoA:enzyme N6-(dihydrolipoyl)lysine, EC 2.3.1.168
   dihydrolipoamide + Isovaleryl-CoA <-> S-(2-Methylbutanoyl)-dihydrolipoamide + CoA  (cytoplasm)
   Genes: g.31992.CDS.1124

5. (S)-2-methylbutanoyl-CoA:enzyme N6-(dihydrolipoyl)lysine S-(2-methylbutanoyl)transferase, EC 2.3.1.168
   2-methylbutanoyl-CoA(4-) + dihydrolipoamide <-> S-(2-Methylbutanoyl)-dihydrolipoamide + CoA  (cytoplasm)
   Genes: g.31992.CDS.1124

6. 3-Methylbutanoyl-CoA:(acceptor) 2,3-oxidoreductase, EC 1.3.8.4
   FAD + Isovaleryl-CoA <-> 3-methylbut-2-enoyl-CoA(4-) + FADH2  (cytoplasm)
   Genes: g.31992.CDS.25 or g.31992.CDS.3670 or g.31992.CDS.4106 or g.31992.CDS.1795

7. Methylcrotonyl-CoA carboxylase, EC 6.4.1.4
   3-methylbut-2-enoyl-CoA(4-) + ATP + Bicarbonate <-> trans-3-methylglutaconyl-CoA(5-) + ADP + H+ + phosphate  (cytoplasm)
   Genes: g.31992.CDS.3708 or g.31992.CDS.2892 or g.31992.CDS.3550

8. acyl-CoA dehydrogenase (Isobutiryl-CoA), EC 1.3.8.1
   2 isobutyryl-CoA(4-) + O2 -> 2 2-Methylprop-2-enoyl-CoA + 2 H2O  (cytoplasm)
   Genes: g.31992.CDS.3309 or g.31992.CDS.1353 or g.31992.CDS.4677 or g.31992.CDS.1839 or g.31992.CDS.110 or g.31992.CDS.2242 or g.31992.CDS.3597 or g.31992.CDS.1148 or g.31992.CDS.2986 or g.31992.CDS.3846 or g.31992.CDS.3783 or g.31992.CDS.779 or g.31992.CDS.1618

9. 2-Methylpropanoyl-coa[c]:(acceptor) 2,3-oxidoreductase, EC 1.3.8.1, 1.3.8.7, 1.3.99.12
   FAD + isobutyryl-CoA(4-) <-> 2-Methylprop-2-enoyl-CoA + FADH2  (cytoplasm)
   Genes: g.31992.CDS.4605 or g.31992.CDS.3138 or g.31992.CDS.2803 or g.31992.CDS.3978

10. dihydroxy-acid dehydratase (2,3-dihydroxy-3-methylbutanoate), EC 4.2.1.9
   (R)-2,3-Dihydroxy-3-methylbutanoate -> 3-methyl-2-oxobutanoate + H2O  (cytoplasm)
   Genes: 1316928.3.3511.peg or 1316928.3.868.peg

11. 3-methyl-2-oxobutanoate synthase, EC 2.3.3.13, 4.1.3.12
   3-Carboxy-3-hydroxy-4-methylpentanoate + CoA + H+ <-> 3-methyl-2-oxobutanoate + Acetyl-CoA + H2O  (cytoplasm)
   Genes: 1316928.3.3744.peg

12. Valine Transaminase, EC 2.6.1.42, 2.6.1.6
   2-Oxoglutarate + L-valine <-> 3-methyl-2-oxobutanoate + L-glutamate  (cytoplasm)
   Genes: 1316928.3.666_18.peg

13. Valine-pyruvate aminotransferase, reversible, EC 2.6.1.66
   Pyruvate + L-valine <-> 3-methyl-2-oxobutanoate + L-alanine  (cytoplasm)
   Genes: 1316928.3.3543.peg

14. Isoleucine Transaminase, EC 2.6.1.42
   2-Oxoglutarate + L-isoleucine <-> 3-methyl-2-oxopentanoate + L-glutamate  (cytoplasm)
   Genes: 1316928.3.666_18.peg

15. 2-oxoisovalerate dehydrogenase (acylating; 3-methyl-2-oxopentanoate), EC 1.2.1.25
   3-methyl-2-oxopentanoate + CoA + NAD+ -> 2-methylbutanoyl-CoA(4-) + CO2 + NADH  (cytoplasm)

16. (S)-2-methylbutanoyl-coa[c]:acceptor 2,3-oxidoreductase, EC 1.3.8.1, 1.3.8.7, 1.3.99.12
   2-methylbutanoyl-CoA(4-) + FAD <-> 2-methylcrotonoyl-CoA(4-) + FADH2  (cytoplasm)
   Genes: g.31992.CDS.3978 or g.31992.CDS.3138 or g.31992.CDS.2803 or g.31992.CDS.4605

17. (S)-2-methylbutanoyl-CoA:oxygen 2,3-oxidoreductase, EC 1.3.8.1
   2 2-methylbutanoyl-CoA(4-) + O2 -> 2 2-methylcrotonoyl-CoA(4-) + 2 H2O  (cytoplasm)
   Genes: g.31992.CDS.1506 or g.31992.CDS.985 or g.31992.CDS.634 or g.31992.CDS.1117 or g.31992.CDS.2854 or g.31992.CDS.3056 or g.31992.CDS.3586 or g.31992.CDS.4116 or g.31992.CDS.2743 or g.31992.CDS.3644 or g.31992.CDS.2242 or g.31992.CDS.3597 or g.31992.CDS.1148 or g.31992.CDS.2986 or g.31992.CDS.3783 or g.31992.CDS.3846 or g.31992.CDS.1618 or g.31992.CDS.779 or g.31992.CDS.3309 or g.31992.CDS.1353 or g.31992.CDS.1839 or g.31992.CDS.4677 or g.31992.CDS.110

18. Leucine Transaminase, EC 2.6.1.42, 2.6.1.6, 2.6.1.67
   2-Oxoglutarate + L-leucine <-> 4-methyl-2-oxopentanoate + L-glutamate  (cytoplasm)
   Genes: 1316928.3.666_18.peg

19. 2-methylpropanoyl-coa[c]:enzyme N6-(dihydrolipoyl)lysine, EC 2.3.1.168
   dihydrolipoamide + isobutyryl-CoA(4-) <-> S-(2-Methylpropanoyl)-dihydrolipoamide + CoA  (cytoplasm)
   Genes: g.31992.CDS.1124

20. (2R,3S)-3-methylmalate:NAD+ oxidoreductase
   D-erythro-3-Methylmalate + NAD+ -> 2-Oxobutanoate + CO2 + NADH  (cytoplasm)
   Genes: 1316928.3.1996.peg or 1316928.3.860.peg

21. (S)-2-Aceto-2-hydroxybutanoate pyruvate-lyase (carboxylating), EC 2.2.1.6
   2-Oxobutanoate + Hydroxy ethyl Thiamin diphosphate <-> (S)-2-Aceto-2-hydroxybutanoate + Thiamine diphosphate  (cytoplasm)
   Genes: 1316928.3.1972_6.peg or 1316928.3.864_7.peg or 1316928.3.865_6.peg

22. (S)-2-Aceto-2-hydroxybutanoate isomerase, EC 1.1.1.86, 5.4.99.3
   (S)-2-Aceto-2-hydroxybutanoate <-> (R)-3-Hydroxy-3-methyl-2-oxopentanoate  (cytoplasm)
   Genes: g.31992.CDS.323 or g.31992.CDS.323

23. (R)-2,3-Dihydroxy-3-methylpentanoate:NADP+ oxidoreductase, EC 1.1.1.86
   (R)-2,3-Dihydroxy-3-methylpentanoate + NADP+ <-> (R)-3-Hydroxy-3-methyl-2-oxopentanoate + H+ + NADPH  (cytoplasm)
   Genes: g.31992.CDS.323 or g.31992.CDS.323

24. ketol-acid reductoisomerase (2-Acetolactate), EC 1.1.1.86
   (S)-2-Aceto-2-hydroxybutanoate + H+ + NADPH <-> (R)-2,3-Dihydroxy-3-methylpentanoate + NADP+  (cytoplasm)
   Genes: 1316928.3.863.peg

25. Dihydroxy-acid dehydratase (2,3-dihydroxy-3-methylpentanoate), EC 4.2.1.9
   (R)-2,3-Dihydroxy-3-methylpentanoate -> 3-methyl-2-oxopentanoate + H2O  (cytoplasm)
   Genes: 1316928.3.3511.peg or 1316928.3.868.peg

26. pyruvatethiamin diphosphate acetaldehydetransferase, EC 2.2.1.6
   H+ + Pyruvate + Thiamine diphosphate -> CO2 + Hydroxy ethyl Thiamin diphosphate  (cytoplasm)
   Genes: 1316928.3.peg.1972 or 1316928.3.peg.864 or 1316928.3.peg.865

27. 2-Acetolactate pyruvate-lyase (carboxylating), EC 2.2.1.6
   (S)-2-Acetolactate + Thiamine diphosphate <-> Hydroxy ethyl Thiamin diphosphate + Pyruvate  (cytoplasm)
   Genes: 1316928.3.1972_6.peg or 1316928.3.864_7.peg or 1316928.3.865_6.peg

28. Lipoamide synthase, EC 1.2.4.1
   S-Acetyldihydrolipoamide + Thiamine diphosphate -> Hydroxy ethyl Thiamin diphosphate + lipoamide  (cytoplasm)
   Genes: g.31992.CDS.1984 or g.31992.CDS.989

29. 3-isopropylmalate dehydrogenase (EC 1.1.1.85)
   3-Carboxy-2-hydroxy-4-methylpentanoate + NAD+ <-> 3-Carboxy-4-methyl-2-oxopentanoate + H+ + NADH  (cytoplasm)
   Genes: 1316928.3.1996.peg or 1316928.3.860.peg

30. 2-Oxo-4-methyl-3-carboxypentanoate decarboxylation, EC 1.1.1.85
   3-Carboxy-4-methyl-2-oxopentanoate + H+ -> 4-methyl-2-oxopentanoate + CO2  (cytoplasm)

31. 3-isopropylmalate dehydratase, EC 4.2.1.33
   3-Carboxy-2-hydroxy-4-methylpentanoate <-> 2-Isopropylmaleate + H2O  (cytoplasm)
   Genes: 1316928.3.2193_15.peg or 1316928.3.852_16.peg or 1316928.3.853_15.peg

32. 2-isopropylmalate hydratase, EC 4.2.1.33
   2-Isopropylmaleate + H2O <-> 3-Carboxy-3-hydroxy-4-methylpentanoate  (cytoplasm)
   Genes: 1316928.3.2193_15.peg or 1316928.3.852_16.peg or 1316928.3.853_15.peg

33. ketol-acid reductoisomerase (2,3-dihydroxy-3-methylbutanoate), EC 1.1.1.86
   (R)-2,3-Dihydroxy-3-methylbutanoate + NADP+ <-> (S)-2-Acetolactate + H+ + NADPH  (cytoplasm)
   Genes: 1316928.3.863.peg

34. (S)-2-Acetolactate isomerase, EC 5.4.99.3, 1.1.1.86
   (S)-2-Acetolactate <-> 2-Oxo-3-hydroxyisovalerate  (cytoplasm)
   Genes: 1316928.3.863.peg

35. ketol-acid reductoisomerase (2,3-dihydroxy-3-methylbutanoate), EC 1.1.1.86
   (R)-2,3-Dihydroxy-3-methylbutanoate + NADP+ <-> 2-Oxo-3-hydroxyisovalerate + H+ + NADPH  (cytoplasm)
   Genes: 1316928.3.863.peg

36. 2-Methylacetyl-CoA thiolase, EC 2.3.1.16
   2-methylacetoacetyl-CoA(4-) + CoA -> Acetyl-CoA + Propanoyl-CoA  (cytoplasm)
   Genes: g.31992.CDS.2474 or g.31992.CDS.1746 or g.31992.CDS.1524 or g.31992.CDS.6 or g.31992.CDS.2045 or g.31992.CDS.3125 or g.31992.CDS.87 or g.31992.CDS.2204 or g.31992.CDS.915 or g.31992.CDS.3086 or g.31992.CDS.2311

37. methylmalonate-semialdehyde dehydrogenase (malonic semialdehyde), EC 1.2.1.27
   CoA + 3-oxopropanoate + NAD+ -> Acetyl-CoA + CO2 + NADH  (cytoplasm)
   Genes: g.31992.CDS.498

38. 3-oxoacid CoA-transferase (Succinyl-CoA: acetoacetate), EC 2.8.3.5
   Acetoacetate + Succinyl-CoA -> Acetoacetyl-CoA + Succinate  (cytoplasm)
   Genes: g.31992.CDS.2729 or g.31992.CDS.2619

Genes: g.31992.CDS.323, g.31992.CDS.1124, g.31992.CDS.3978, g.31992.CDS.3138, g.31992.CDS.2803, g.31992.CDS.4605, g.31992.CDS.3397, g.31992.CDS.2145, 1316928.3.3744.peg, 1316928.3.1972_6.peg, 1316928.3.864_7.peg, 1316928.3.865_6.peg, 1316928.3.peg.1972, 1316928.3.peg.864, 1316928.3.peg.865, g.31992.CDS.1506, g.31992.CDS.985, g.31992.CDS.634, g.31992.CDS.1117, g.31992.CDS.2854, g.31992.CDS.3056, g.31992.CDS.3586, g.31992.CDS.4116, g.31992.CDS.2743, g.31992.CDS.3644, g.31992.CDS.2242, g.31992.CDS.3597, g.31992.CDS.1148, g.31992.CDS.2986, g.31992.CDS.3783, g.31992.CDS.3846, g.31992.CDS.1618, g.31992.CDS.779, g.31992.CDS.3309, g.31992.CDS.1353, g.31992.CDS.1839, g.31992.CDS.4677, g.31992.CDS.110, g.31992.CDS.25, g.31992.CDS.3670, g.31992.CDS.4106, g.31992.CDS.1795, 1316928.3.863.peg, 1316928.3.3511.peg, 1316928.3.868.peg, g.31992.CDS.118, g.31992.CDS.3972, g.31992.CDS.2786, g.31992.CDS.2031, g.31992.CDS.1153, g.31992.CDS.2388, g.31992.CDS.3166, 1316928.3.666_18.peg, 1316928.3.1996.peg, 1316928.3.860.peg, 1316928.3.2193_15.peg, 1316928.3.852_16.peg, 1316928.3.853_15.peg, g.31992.CDS.1984, g.31992.CDS.989, g.31992.CDS.2474, g.31992.CDS.1746, g.31992.CDS.1524, g.31992.CDS.6, g.31992.CDS.2045, g.31992.CDS.3125, g.31992.CDS.87, g.31992.CDS.2204, g.31992.CDS.915, g.31992.CDS.3086, g.31992.CDS.2311, g.31992.CDS.3708, g.31992.CDS.2892, g.31992.CDS.3550, g.31992.CDS.498, g.31992.CDS.2729, g.31992.CDS.2619, 1316928.3.3543.peg

Subsystem: Valine, leucine, and isoleucine metabolism